# Cardiolipin Biosynthesis CL(i-12:0/i-24:0/i-22:0/a-21:0)[rac] (SMP0495221)

Organism: Homo sapiens
Category: Metabolite Pathway / Metabolic

## Description
Cardiolipin (CL) is an important component of the inner mitochondrial membrane where it constitutes about 20% of the total lipid composition. It is essential for the optimal function of numerous enzymes that are involved in mitochondrial energy metabolism (Wikipedia). Cardiolipin biosynthesis occurs mainly in the mitochondria, but there also exists an alternative synthesis route for CDP-diacylglycerol that takes place in the endoplasmic reticulum. This second route may supplement this pathway. All membrane-localized enzymes are coloured dark green in the image. First, dihydroxyacetone phosphate (or glycerone phosphate) from glycolysis is used by the cytosolic enzyme glycerol-3-phosphate dehydrogenase [NAD(+)] to synthesize sn-glycerol 3-phosphate. Second, the mitochondrial outer membrane enzyme glycerol-3-phosphate acyltransferase esterifies an acyl-group to the sn-1 position of sn-glycerol 3-phosphate to form 1-acyl-sn-glycerol 3-phosphate (lysophosphatidic acid or LPA). Third, the enzyme 1-acyl-sn-glycerol-3-phosphate acyltransferase converts LPA into phosphatidic acid (PA or 1,2-diacyl-sn-glycerol 3-phosphate) by esterifying an acyl-group to the sn-2 position of the glycerol backbone. PA is then transferred to the inner mitochondrial membrane to continue cardiolipin synthesis. Fourth, magnesium-dependent phosphatidate cytidylyltransferase catalyzes the conversion of PA into CDP-diacylglycerol. Fifth, CDP-diacylglycerol--glycerol-3-phosphate 3-phosphatidyltransferase synthesizes phosphatidylglycerophosphate (PGP). Sixth, phosphatidylglycerophosphatase and protein-tyrosine phosphatase dephosphorylates PGP to form phosphatidylglycerol (PG). Last, cardiolipin synthase catalyzes the synthesis of cardiolipin by transferring a phosphatidyl group from a second CDP-diacylglycerol to PG. It requires a divalent metal cation cofactor.

## Proteins
Glycerol-3-phosphate dehydrogenase [NAD(+)], cytoplasmic (GPD1, P21695); 1-Acyl-sn-glycerol-3-phosphate acyltransferase epsilon (AGPAT5, Q9NUQ2); Phosphatidate cytidylyltransferase 2 (CDS2, O95674); CDP-diacylglycerol--glycerol-3-phosphate 3-phosphatidyltransferase, mitochondrial (PGS1, Q32NB8); Phosphatidylglycerophosphatase and protein-tyrosine phosphatase 1 (PTPMT1, Q8WUK0); Cardiolipin synthase (CRLS1, Q9UJA2); Glycerol-3-phosphate acyltransferase

## Genes in the diagram
GPAM

## Metabolites
CDP-DG(i-12:0/i-24:0); CDP-DG(i-22:0/a-21:0); Coenzyme A; Cytidine monophosphate; Cytidine triphosphate; Dihydroxyacetone phosphate; Glycerol 3-phosphate; Hydrogen Ion; Isododecanoyl-CoA; Isotetracosanoyl-CoA; LysoPA(i-12:0/0:0); NAD; NADH; PA(i-12:0/i-24:0); PG(16:0/16:0); PGP(i-12:0/i-24:0); Phosphate; Pyrophosphate; Water

## Reactions among these elements
1. Dihydroxyacetone phosphate + NADH => Glycerol 3-phosphate + NAD; catalyst: Glycerol-3-phosphate dehydrogenase [NAD(+)], cytoplasmic (GPD1)
2. Isododecanoyl-CoA + Glycerol 3-phosphate => Coenzyme A + LysoPA(i-12:0/0:0); catalyst: Glycerol-3-phosphate acyltransferase (GPAM)
3. LysoPA(i-12:0/0:0) + Isotetracosanoyl-CoA => PA(i-12:0/i-24:0) + Coenzyme A; catalyst: 1-Acyl-sn-glycerol-3-phosphate acyltransferase epsilon (AGPAT5)
4. Cytidine triphosphate + PA(i-12:0/i-24:0) => Pyrophosphate + CDP-DG(i-12:0/i-24:0); catalyst: Phosphatidate cytidylyltransferase 2 (CDS2)
5. CDP-DG(i-12:0/i-24:0) + Glycerol 3-phosphate => PGP(i-12:0/i-24:0) + Cytidine monophosphate; catalyst: CDP-diacylglycerol--glycerol-3-phosphate 3-phosphatidyltransferase, mitochondrial (PGS1)

## References
PMID 16678169, PMID 21173190, PMID 22409430, PMID 16460752, PMID 18238778, PMID 24549054, PMID 7772607, PMID 14702039, PMID 17974005